One subsystem of AGORA2 Escherichia coli DEC13B, a genome-scale metabolic model of Escherichia coli DEC13B, version 2.01: 20 reactions and 35 genes.

reaction | equation | compartment | EC | gene rule | PMID
2-Hydroxy-3-oxoadipate glyoxylate-lyase (carboxylating) | 2-Hydroxy-3-oxoadipate + CO2 <=> 2-Oxoglutarate + glyoxylate + H+ | cytosol | - | BE67_RS11260 | -
glyoxalate carboligase | 2 glyoxylate + H+ => 2-Hydroxy-3-oxopropanoate + CO2 | cytosol | 4.1.1.47 | BE67_RS19245 or WP_001096878.1 | -
hydroxypyruvate isomerase | 3-hydroxypyruvate <=> 2-Hydroxy-3-oxopropanoate | cytosol | 5.3.1.22 | BE67_RS19240 or BE67_RS08825 or WP_000943556.1 | -
tartronate semialdehyde reductase irreversible | 2-Hydroxy-3-oxopropanoate + H+ + NADH => D-glycerate + NAD+ | cytosol | - | (BE67_RS06760 or WP_001303675.1 or BE67_RS19235 or WP_000765839.1) or (BE67_RS06760 or BE67_RS19235 or WP_001303675.1 or WP_000765839.1) | -
Glycerate Kinase | ATP + D-glycerate => D-Glycerate 2-phosphate + ADP + H+ | cytosol | 2.7.1.165, 2.7.1.31 | WP_000789751.1 or BE67_RS14565 or BE67_RS10445 | -
tartronate semialdehyde reductase, NADP | 2-Hydroxy-3-oxopropanoate + H+ + NADPH <=> D-glycerate + NADP+ | cytosol | 1.1.1.60 | (BE67_RS06760 or BE67_RS19235 or WP_001303675.1 or WP_000765839.1) or (WP_001303675.1 or BE67_RS19235 or BE67_RS06760 or WP_000765839.1) | -
Glyoxylate Oxidase | glyoxylate + H2O + NAD+ => 2 H+ + NADH + oxalate(2-) | cytosol | - | WP_000183978.1 or WP_000153502.1 or WP_001075690.1 | -
Glyoxylate synthase, reversible | CoA + H+ + L-malate <=> Acetyl-CoA + glyoxylate + H2O | cytosol | 2.3.3.9 | 868197.3.3007_45.peg or 868197.3.4110_44.peg | -
Formate Dehydrogenase | Formate + NAD+ => CO2 + NADH | cytosol | 1.2.1.2 | (BE67_RS02975 or BE67_RS02980) or BE67_RS02990 or BE67_RS02985 or BE67_RS02970 | -
Formamide hydro-lyase | Formamide <=> hydrogen cyanide + H2O | cytosol | - | WP_001199390.1 | -
lacaldehyde reductase (S-propane-1,2-diol forming) | H+ + (S)-lactaldehyde + NADH <=> (S)-propane-1,2-diol + NAD+ | cytosol | 1.1.1.77 | (BE67_RS08545 or WP_000013588.1) or (BE67_RS08545 or WP_000013588.1) | -
Phosphoglycolate Phosphatase | 2-phosphonatoglycolate(3-) + H2O => glycolate + phosphate | cytosol | 3.1.3.18 | WP_001031729.1 or BE67_RS05590 | -
Glycolate oxidase | glycolate + O2 => glyoxylate + Hydrogen peroxide | cytosol | 1.1.3.15 | WP_000026117.1 or (BE67_RS07485 and unknown gene) | -
Glycolate oxidase | glycolate + Ubiquinone-8 => glyoxylate + Ubiquinol-8 | cytosol | 1.1.3.15 | BE67_RS07495 and BE67_RS07485 and BE67_RS07490 | -
Glycolate oxidase | glycolate + Menaquinone 8 => glyoxylate + Menaquinol 8 | cytosol | 1.1.3.15 | BE67_RS07495 and BE67_RS07490 and BE67_RS07485 | -
Glycolate oxidase | 2-Demethylmenaquinone 8 + glycolate => 2-Demethylmenaquinol 8 + glyoxylate | cytosol | 1.1.3.15 | BE67_RS07495 and BE67_RS07485 and BE67_RS07490 | -
(R,R)-tartrate carboxy-lyase (D-glycerate-forming), irreversible | H+ + L-tartrate => CO2 + D-glycerate | cytosol | - | BE67_RS13585 and BE67_RS13585 | -
L(+)-tartrate dehydratase | L-tartrate => H2O + Oxaloacetate | cytosol | 4.2.1.32 | BE67_RS07080 or BE67_RS07085 | -
tartrate dehydrogenase | NAD+ + L-tartrate <=> H+ + NADH + Oxaloglycolate | cytosol | 1.1.1.93 | (BE67_RS13585 and BE67_RS13585) or BE67_RS13585 | -
meso-Tartaric acid:NAD+ oxidoreductase | NAD+ + meso-Tartrate <=> H+ + NADH + Oxaloglycolate | cytosol | 1.1.1.93 | (BE67_RS13585 and BE67_RS13585) or BE67_RS13585 | -

Subsystem: Glyoxylate and dicarboxylate metabolism